One subsystem of AGORA2 Salmonella enterica subsp enterica serovar Enteritidis str CDC 2010K 1566, a genome-scale metabolic model of Salmonella enterica subsp enterica serovar Enteritidis str CDC 2010K 1566, version 2.01: 13 reactions and 14 genes.

1. 4-amino-5-hydroxymethyl-2-methylpyrimidine synthetase
   5-amino-1-(5-phospho-D-ribosyl)imidazole + Water → 4-Amino-5-hydroxymethyl-2-methylpyrimidine + glycolaldehyde + 0.5 O2 + hydrogenphosphate  (cytosol)
   Genes: SEEE1566_RS38845

2. hydroxymethylpyrimidine kinase (ATP), EC 2.7.1.49
   4-Amino-5-hydroxymethyl-2-methylpyrimidine + ATP → 4-Amino-2-methyl-5-phosphomethylpyrimidine + ADP + proton  (cytosol)
   Genes: SEEE1566_RS45420

3. phosphomethylpyrimidine kinase, EC 2.7.4.7
   4-Amino-2-methyl-5-phosphomethylpyrimidine + ATP → 2-Methyl-4-amino-5-hydroxymethylpyrimidine diphosphate + ADP  (cytosol)
   Genes: 882875.3.4611_18.peg

4. thiamine-phosphate diphosphorylase, EC 2.5.1.3
   2-Methyl-4-amino-5-hydroxymethylpyrimidine diphosphate + 4-Methyl-5-(2-phosphoethyl)-thiazole + proton → Diphosphate + Thiamin monophosphate  (cytosol)
   Genes: SEEE1566_RS38840

5. thiamine-phosphate kinase, EC 2.7.4.16
   ATP + Thiamin monophosphate → ADP + Thiamine diphosphate  (cytosol)
   Genes: SEEE1566_RS29725

6. Thiamine-phosphate diphosphorylase
   2-Methyl-4-amino-5-hydroxymethylpyrimidine diphosphate + 4-Methyl-5-[2-(phosphonooxy)ethyl]-1,3-thiazole-2-carboxylate + 2 proton ⇌ Carbon dioxide + Diphosphate + Thiamin monophosphate  (cytosol)
   Genes: 882875.3.3196_5.peg

7. 4-amino-2-methyl-5-phosphomethylpyrimidine synthetase
   5-amino-1-(5-phospho-D-ribosyl)imidazole + Water + Nicotinamide adenine dinucleotide → 4-Amino-2-methyl-5-phosphomethylpyrimidine + 2 Formate + 3 proton + Nicotinamide adenine dinucleotide - reduced  (cytosol)

8. 4-amino-2-methyl-5-phosphomethylpyrimidine synthetase
   5-amino-1-(5-phospho-D-ribosyl)imidazole + S-Adenosyl-L-methionine → 4-Amino-2-methyl-5-phosphomethylpyrimidine + carbon monoxide + 5-Deoxyadenosine + Formate + 2 proton + L-methionine  (cytosol)
   Genes: 882875.3.3197_16.peg

9. hydroxyethylthiazole kinase, EC 2.7.1.50
   4-Methyl-5-(2-hydroxyethyl)-thiazole + ATP → 4-Methyl-5-(2-phosphoethyl)-thiazole + ADP + proton  (cytosol)
   Genes: SEEE1566_RS45425

10. tRNA uracil 4-sulfurtransferase
   Adenylyl-[ThiS protein] + S-sulfanylcysteine-[IscS protein] + Nicotinamide adenine dinucleotide phosphate - reduced ⇌ AMP + HS-[IscS protein] + Nicotinamide adenine dinucleotide phosphate + Thiocarboxy-[ThiS protein]  (cytosol)
   Genes: 882875.3.1234_21.peg

11. Thiazole synthase
   1-deoxy-D-xylulose 5-phosphate + Iminoglycine + Thiocarboxy-[ThiS protein] ⇌ 2-[(2R,5Z)-2-Carboxy-4-methylthiazol-5(2H)-ylidene]ethyl phosphate + 2 Water + proton + [ThiS protein]  (cytosol)
   Genes: 882875.3.3193.peg

12. thiazole phosphate synthesis
   ATP + L-cysteine + 1-deoxy-D-xylulose 5-phosphate + L-tyrosine → 4-Hydroxy-benzyl alcohol + 4-Methyl-5-(2-phosphoethyl)-thiazole + L-alanine + AMP + Carbon dioxide + Water + proton + Diphosphate  (cytosol)
   Genes: SEEE1566_RS38835 and unknown gene and SEEE1566_RS38825 and SEEE1566_RS38830 and unknown genes

13. thiamine kinase, EC 2.7.1.89
   ATP + Thiamin → ADP + proton + Thiamin monophosphate  (cytosol)
   Genes: SEEE1566_RS44155

Genes: SEEE1566_RS38845, 882875.3.3197_16.peg, 882875.3.3193.peg, SEEE1566_RS45425, SEEE1566_RS45420, 882875.3.4611_18.peg, 882875.3.1234_21.peg, SEEE1566_RS38835, SEEE1566_RS38825, SEEE1566_RS38830, SEEE1566_RS44155, SEEE1566_RS29725, SEEE1566_RS38840, 882875.3.3196_5.peg

Subsystem: Thiamine metabolism